Steroid degradation in Mycolicibacterium iranicum
Subsystem of 912594.4 (emmamglass/ProbioticsAndWomensHealth), a genome-scale metabolic model of Mycolicibacterium iranicum. It holds 9 reactions and 25 genes.
The model file names no subsystems; reactions are grouped by the subsystem or pathway that their identifiers have in BiGG, VMH, KEGG or MetaCyc, so a group may be only a fragment of its pathway.
Identifiers like mgi:Mflv_1466 are KEGG genes, often of other species, which seem to stand in for this genome's matching genes.

reaction | equation | compartment | EC | gene rule | PMID
3-Hydroxy-9,10-Secoandrosta-1,3,5(10)-Triene-9,17-Dione,Fmnh2:Oxygen Oxidoreductase | 3-HSA + O2 + FMNH2 => 3,4-Dihydroxy-9,10-secoandrosta-1,3,5(10)-triene-9,17-dione + H2O + FMN | cytosol | 1.14.14.12 | mgi:Mflv_1466 or mva:Mvan_5308 or ssyi:EKG83_18725 or mauu:NCTC10437_03832 or mauu:NCTC10437_03831 or salj:SMD11_0294 or mva:Mvan_1900 | -
3,4-Dihydroxy-9,10-Secoandrosta-1,3,5(10)-Triene-9,17-Dione:Oxygen 4,5-Oxidoreductase (Decyclizing) | 3,4-Dihydroxy-9,10-secoandrosta-1,3,5(10)-triene-9,17-dione + O2 => 3-Hydroxy-5,9,17-trioxo-4,5:9,10-disecoandrosta-1(10),2-dien-4-oate + H+ | cytosol | 1.13.11.25 | mauu:NCTC10437_05067 | -
4,5:9,10-Diseco-3-Hydroxy-5,9,17-Trioxoandrosta-1(10),2-Diene-4-Oate Hydrolase ( (2Z,4Z)-2-Hydroxyhexa-2,4-Dienoate-Forming) | H2O + 3-Hydroxy-5,9,17-trioxo-4,5:9,10-disecoandrosta-1(10),2-dien-4-oate => 3-[(3aS,4S,7aS)-7a-methyl-1,5-dioxo-octahydro-1H-inden-4-yl]propanoate + (2Z,4Z)-2-hydroxyhexa-2,4-dienoate + H+ | cytosol | 3.7.1.17 | mva:Mvan_5307 or mshg:MSG_03543 | -
Androsta-1,4-Diene-3,17-Dione,Nadh:Oxygen Oxidoreductase (9Alpha-Hydroxylating) | 1,4-Androstadiene-3,17-dione + NADH + O2 + H+ => 9alpha-Hydroxyandrosta-1,4-diene-3,17-dione + H2O + NAD | cytosol | 1.14.13.142 | mvq:MYVA_5113 or mgi:Mflv_4333 or mnv:MNVI_11900 or msp:Mspyr1_18940 or mva:Mvan_5309 or mvq:MYVA_3602 or mnv:MNVI_10350 or msp:Mspyr1_09300 | -
epiandrosterone:NAD+ oxidoreductase | Epiandrosterone + NAD <=> Androstanedione + NADH + H+ | cytosol | 1.1.1.51 | kna:B0W47_14495 | -
Dehydroepiandrosterone:Nad+ Oxidoreductase | NAD + DHA <=> 5-Androstene-3,17-dione + NADH + H+ | cytosol | 1.1.1.145, 1.1.1.51 | kna:B0W47_14495 | -
5-androstene-3,17-dione delta5-delta4-isomerase | 5-Androstene-3,17-dione <=> Androstenedione | cytosol | 5.3.3.1 | hne:HNE_1461 or mgi:Mflv_1592 or mva:Mvan_4664 or mphl:MPHLCCUG_00584 | -
Cholesterol:Nad+ 3-Oxidoreductase | NAD + Cholesterol <=> Cholestenone + NADH + H+ | cytosol | 1.1.1.145, 5.3.3.1 | msp:Mspyr1_14990 | -
Cholesterol:oxygen oxidoreductase | O2 + Cholesterol => Cholestenone + H2O2 | cytosol | 1.1.3.6 | mgi:Mflv_4906 | -